Generated by homology with MetaCyc database (JunGeng/Microbiota-D3), a genome-scale metabolic model of Streptococcus mutans UA159: subsystems with one or two reactions (part 2 of 4)

fusicoccin A biosynthesis
1. geranylgeranyl pyrophosphate synthase;geranylgeranyl diohosphate synthase;geranylgeranyl diphosphate synthase;omega,E,E,E-geranyl-geranyl diphosphate synthase;farnesyltranstransferase;fusicoccadiene synthase (FARNESYLTRANSTRANSFERASE-RXN), EC 2.5.1.29
   isopentenyl diphosphate + (2E,6E)-farnesyl diphosphate → geranylgeranyl diphosphate + diphosphate  (system)
   Genes: NP_721015.1

geranylgeranyl diphosphate biosynthesis
1. geranylgeranyl pyrophosphate synthase;geranylgeranyl diohosphate synthase;geranylgeranyl diphosphate synthase;omega,E,E,E-geranyl-geranyl diphosphate synthase;farnesyltranstransferase;fusicoccadiene synthase (FARNESYLTRANSTRANSFERASE-RXN), EC 2.5.1.29
   isopentenyl diphosphate + (2E,6E)-farnesyl diphosphate → geranylgeranyl diphosphate + diphosphate  (system)
   Genes: NP_721015.1

methyl phomopsenoate biosynthesis
1. geranylgeranyl pyrophosphate synthase;geranylgeranyl diohosphate synthase;geranylgeranyl diphosphate synthase;omega,E,E,E-geranyl-geranyl diphosphate synthase;farnesyltranstransferase;fusicoccadiene synthase (FARNESYLTRANSTRANSFERASE-RXN), EC 2.5.1.29
   isopentenyl diphosphate + (2E,6E)-farnesyl diphosphate → geranylgeranyl diphosphate + diphosphate  (system)
   Genes: NP_721015.1

ophiobolin F biosynthesis
1. geranylgeranyl pyrophosphate synthase;geranylgeranyl diohosphate synthase;geranylgeranyl diphosphate synthase;omega,E,E,E-geranyl-geranyl diphosphate synthase;farnesyltranstransferase;fusicoccadiene synthase (FARNESYLTRANSTRANSFERASE-RXN), EC 2.5.1.29
   isopentenyl diphosphate + (2E,6E)-farnesyl diphosphate → geranylgeranyl diphosphate + diphosphate  (system)
   Genes: NP_721015.1

paspaline biosynthesis
1. geranylgeranyl pyrophosphate synthase;geranylgeranyl diohosphate synthase;geranylgeranyl diphosphate synthase;omega,E,E,E-geranyl-geranyl diphosphate synthase;farnesyltranstransferase;fusicoccadiene synthase (FARNESYLTRANSTRANSFERASE-RXN), EC 2.5.1.29
   isopentenyl diphosphate + (2E,6E)-farnesyl diphosphate → geranylgeranyl diphosphate + diphosphate  (system)
   Genes: NP_721015.1

plaunotol biosynthesis
1. geranylgeranyl pyrophosphate synthase;geranylgeranyl diohosphate synthase;geranylgeranyl diphosphate synthase;omega,E,E,E-geranyl-geranyl diphosphate synthase;farnesyltranstransferase;fusicoccadiene synthase (FARNESYLTRANSTRANSFERASE-RXN), EC 2.5.1.29
   isopentenyl diphosphate + (2E,6E)-farnesyl diphosphate → geranylgeranyl diphosphate + diphosphate  (system)
   Genes: NP_721015.1

stellatic acid biosynthesis
1. geranylgeranyl pyrophosphate synthase;geranylgeranyl diohosphate synthase;geranylgeranyl diphosphate synthase;omega,E,E,E-geranyl-geranyl diphosphate synthase;farnesyltranstransferase;fusicoccadiene synthase (FARNESYLTRANSTRANSFERASE-RXN), EC 2.5.1.29
   isopentenyl diphosphate + (2E,6E)-farnesyl diphosphate → geranylgeranyl diphosphate + diphosphate  (system)
   Genes: NP_721015.1

flavin biosynthesis II (archaea)
1. FAD synthetase;FMN adenylyltransferase (FADSYN-RXN), EC 2.7.7.2
   ATP + FMN + H+ → FAD + diphosphate  (system)
   Genes: NP_721529.1
2. 5-amino-6-(5-phospho-D-ribitylamino)uracil phosphatase (RIBOPHOSPHAT-RXN), EC 3.1.3.104
   5-amino-6-(5-phospho-D-ribitylamino)uracil + H2O → 5-amino-6-(D-ribitylamino)uracil + phosphate  (system)
   Genes: NP_721496.1

flavin biosynthesis IV (mammalian)
1. riboflavin kinase (RIBOFLAVINKIN-RXN), EC 2.7.1.26
   ATP + riboflavin → ADP + FMN + H+  (system)
   Genes: NP_721529.1
2. FAD synthetase;FMN adenylyltransferase (FADSYN-RXN), EC 2.7.7.2
   ATP + FMN + H+ → FAD + diphosphate  (system)
   Genes: NP_721529.1

L-alanine biosynthesis III
1. cysteine desulfurase;L-cysteine:[protein cysteine] sulfurtransferase (RXN0-308)
   L-cysteine + -Cys- → L-alanine + C15812  (system)
   Genes: NP_721251.1 or NP_721443.1

molybdenum cofactor biosynthesis
1. cysteine desulfurase;L-cysteine:[protein cysteine] sulfurtransferase (RXN0-308)
   L-cysteine + -Cys- → L-alanine + C15812  (system)
   Genes: NP_721251.1 or NP_721443.1

tRNA-uridine 2-thiolation (bacteria)
1. cysteine desulfurase;L-cysteine:[protein cysteine] sulfurtransferase (RXN0-308)
   L-cysteine + -Cys- → L-alanine + C15812  (system)
   Genes: NP_721251.1 or NP_721443.1
2. tRNA-specific 2-thiouridylase (RXN0-2023), EC 2.8.1.13
   ATP + A(H2) + TusE-S-sulfanylcysteine + a tRNA uridine34 → AMP + an oxidized electron carrier + diphosphate + H+ + TusE-L-cysteine + a 2-thiouridine in tRNA  (system)
   Genes: NP_722428.1

tRNA-uridine 2-thiolation (cytoplasmic)
1. cysteine desulfurase;L-cysteine:[protein cysteine] sulfurtransferase (RXN0-308)
   L-cysteine + -Cys- → L-alanine + C15812  (system)
   Genes: NP_721251.1 or NP_721443.1

tRNA-uridine 2-thiolation (mammalian mitochondria)
1. cysteine desulfurase;L-cysteine:[protein cysteine] sulfurtransferase (RXN0-308)
   L-cysteine + -Cys- → L-alanine + C15812  (system)
   Genes: NP_721251.1 or NP_721443.1

tRNA-uridine 2-thiolation (thermophilic bacteria)
1. cysteine desulfurase;L-cysteine:[protein cysteine] sulfurtransferase (RXN0-308)
   L-cysteine + -Cys- → L-alanine + C15812  (system)
   Genes: NP_721251.1 or NP_721443.1

tRNA-uridine 2-thiolation (yeast mitochondria)
1. cysteine desulfurase;L-cysteine:[protein cysteine] sulfurtransferase (RXN0-308)
   L-cysteine + -Cys- → L-alanine + C15812  (system)
   Genes: NP_721251.1 or NP_721443.1

thiazole biosynthesis I (facultative anaerobic bacteria)
1. cysteine desulfurase;L-cysteine:[protein cysteine] sulfurtransferase (RXN0-308)
   L-cysteine + -Cys- → L-alanine + C15812  (system)
   Genes: NP_721251.1 or NP_721443.1

thiazole biosynthesis II (aerobic bacteria)
1. cysteine desulfurase;L-cysteine:[protein cysteine] sulfurtransferase (RXN0-308)
   L-cysteine + -Cys- → L-alanine + C15812  (system)
   Genes: NP_721251.1 or NP_721443.1
2. cysteine desulfurtrase (RXN-12621)
   Adenylated-ThiS-Proteins + A(H2) + C15812 → AMP + an oxidized electron carrier + -Cys- + 2 H+ + C-terminal Gly-NH-CH(2)-C(O)SH residue  (system)
   Genes: NP_721251.1

pyrimidine deoxyribonucleotide phosphorylation
1. thymidylate kinase;dTMP kinase (DTMPKI-RXN), EC 2.7.4.12, 2.7.4.13, 2.7.4.9
   ATP + dTMP → ADP + dTDP  (system)
   Genes: NP_721996.1
2. dCMP kinase (RXN-7913), EC 2.7.4.25, 2.7.4.14, 2.7.4.13
   ATP + dCMP → ADP + dCDP  (system)
   Genes: NP_721122.1

pyrimidine deoxyribonucleotides biosynthesis from CTP
1. thymidylate kinase;dTMP kinase (DTMPKI-RXN), EC 2.7.4.12, 2.7.4.13, 2.7.4.9
   ATP + dTMP → ADP + dTDP  (system)
   Genes: NP_721996.1

pyrimidine deoxyribonucleotides de novo biosynthesis I
1. thymidylate kinase;dTMP kinase (DTMPKI-RXN), EC 2.7.4.12, 2.7.4.13, 2.7.4.9
   ATP + dTMP → ADP + dTDP  (system)
   Genes: NP_721996.1

pyrimidine deoxyribonucleotides de novo biosynthesis II
1. thymidylate kinase;dTMP kinase (DTMPKI-RXN), EC 2.7.4.12, 2.7.4.13, 2.7.4.9
   ATP + dTMP → ADP + dTDP  (system)
   Genes: NP_721996.1

pyrimidine deoxyribonucleotides de novo biosynthesis III
1. thymidylate kinase;dTMP kinase (DTMPKI-RXN), EC 2.7.4.12, 2.7.4.13, 2.7.4.9
   ATP + dTMP → ADP + dTDP  (system)
   Genes: NP_721996.1

pyrimidine deoxyribonucleotides de novo biosynthesis IV
1. thymidylate kinase;dTMP kinase (DTMPKI-RXN), EC 2.7.4.12, 2.7.4.13, 2.7.4.9
   ATP + dTMP → ADP + dTDP  (system)
   Genes: NP_721996.1

dTDP-3-acetamido-3,6-dideoxy-alpha-D-glucose biosynthesis
1. glucose-1-phosphate thymidylyltransferase;dTDP-glucose pyrophosphorylase (DTDPGLUCOSEPP-RXN), EC 2.7.7.24
   alpha-D-glucopyranose 1-phosphate + H+ + dTTP → dTDP-alpha-D-glucose + diphosphate  (system)
   Genes: NP_721813.1
2. dTDP-glucose 4,6-dehydratase;dTDP-D-glucose 4,6-dehydratase;dTDP-glucose-4,6-dehydratase (DTDPGLUCDEHYDRAT-RXN), EC 4.2.1.46
   dTDP-alpha-D-glucose → dTDP-4-dehydro-6-deoxy-alpha-D-glucopyranose + H2O  (system)
   Genes: NP_721810.1

dTDP-3-acetamido-alpha-D-fucose biosynthesis
1. glucose-1-phosphate thymidylyltransferase;dTDP-glucose pyrophosphorylase (DTDPGLUCOSEPP-RXN), EC 2.7.7.24
   alpha-D-glucopyranose 1-phosphate + H+ + dTTP → dTDP-alpha-D-glucose + diphosphate  (system)
   Genes: NP_721813.1
2. dTDP-glucose 4,6-dehydratase;dTDP-D-glucose 4,6-dehydratase;dTDP-glucose-4,6-dehydratase (DTDPGLUCDEHYDRAT-RXN), EC 4.2.1.46
   dTDP-alpha-D-glucose → dTDP-4-dehydro-6-deoxy-alpha-D-glucopyranose + H2O  (system)
   Genes: NP_721810.1

dTDP-4-O-demethyl-beta-L-noviose biosynthesis
1. glucose-1-phosphate thymidylyltransferase;dTDP-glucose pyrophosphorylase (DTDPGLUCOSEPP-RXN), EC 2.7.7.24
   alpha-D-glucopyranose 1-phosphate + H+ + dTTP → dTDP-alpha-D-glucose + diphosphate  (system)
   Genes: NP_721813.1
2. dTDP-glucose 4,6-dehydratase;dTDP-D-glucose 4,6-dehydratase;dTDP-glucose-4,6-dehydratase (DTDPGLUCDEHYDRAT-RXN), EC 4.2.1.46
   dTDP-alpha-D-glucose → dTDP-4-dehydro-6-deoxy-alpha-D-glucopyranose + H2O  (system)
   Genes: NP_721810.1

dTDP-6-deoxy-alpha-D-allose biosynthesis
1. glucose-1-phosphate thymidylyltransferase;dTDP-glucose pyrophosphorylase (DTDPGLUCOSEPP-RXN), EC 2.7.7.24
   alpha-D-glucopyranose 1-phosphate + H+ + dTTP → dTDP-alpha-D-glucose + diphosphate  (system)
   Genes: NP_721813.1
2. dTDP-glucose 4,6-dehydratase;dTDP-D-glucose 4,6-dehydratase;dTDP-glucose-4,6-dehydratase (DTDPGLUCDEHYDRAT-RXN), EC 4.2.1.46
   dTDP-alpha-D-glucose → dTDP-4-dehydro-6-deoxy-alpha-D-glucopyranose + H2O  (system)
   Genes: NP_721810.1

dTDP-D-beta-fucofuranose biosynthesis
1. glucose-1-phosphate thymidylyltransferase;dTDP-glucose pyrophosphorylase (DTDPGLUCOSEPP-RXN), EC 2.7.7.24
   alpha-D-glucopyranose 1-phosphate + H+ + dTTP → dTDP-alpha-D-glucose + diphosphate  (system)
   Genes: NP_721813.1
2. dTDP-glucose 4,6-dehydratase;dTDP-D-glucose 4,6-dehydratase;dTDP-glucose-4,6-dehydratase (DTDPGLUCDEHYDRAT-RXN), EC 4.2.1.46
   dTDP-alpha-D-glucose → dTDP-4-dehydro-6-deoxy-alpha-D-glucopyranose + H2O  (system)
   Genes: NP_721810.1

dTDP-D-desosamine biosynthesis
1. glucose-1-phosphate thymidylyltransferase;dTDP-glucose pyrophosphorylase (DTDPGLUCOSEPP-RXN), EC 2.7.7.24
   alpha-D-glucopyranose 1-phosphate + H+ + dTTP → dTDP-alpha-D-glucose + diphosphate  (system)
   Genes: NP_721813.1
2. dTDP-glucose 4,6-dehydratase;dTDP-D-glucose 4,6-dehydratase;dTDP-glucose-4,6-dehydratase (DTDPGLUCDEHYDRAT-RXN), EC 4.2.1.46
   dTDP-alpha-D-glucose → dTDP-4-dehydro-6-deoxy-alpha-D-glucopyranose + H2O  (system)
   Genes: NP_721810.1

dTDP-D-forosamine biosynthesis
1. glucose-1-phosphate thymidylyltransferase;dTDP-glucose pyrophosphorylase (DTDPGLUCOSEPP-RXN), EC 2.7.7.24
   alpha-D-glucopyranose 1-phosphate + H+ + dTTP → dTDP-alpha-D-glucose + diphosphate  (system)
   Genes: NP_721813.1
2. dTDP-glucose 4,6-dehydratase;dTDP-D-glucose 4,6-dehydratase;dTDP-glucose-4,6-dehydratase (DTDPGLUCDEHYDRAT-RXN), EC 4.2.1.46
   dTDP-alpha-D-glucose → dTDP-4-dehydro-6-deoxy-alpha-D-glucopyranose + H2O  (system)
   Genes: NP_721810.1

dTDP-D-olivose, dTDP-D-oliose and dTDP-D-mycarose biosynthesis
1. glucose-1-phosphate thymidylyltransferase;dTDP-glucose pyrophosphorylase (DTDPGLUCOSEPP-RXN), EC 2.7.7.24
   alpha-D-glucopyranose 1-phosphate + H+ + dTTP → dTDP-alpha-D-glucose + diphosphate  (system)
   Genes: NP_721813.1
2. dTDP-glucose 4,6-dehydratase;dTDP-D-glucose 4,6-dehydratase;dTDP-glucose-4,6-dehydratase (DTDPGLUCDEHYDRAT-RXN), EC 4.2.1.46
   dTDP-alpha-D-glucose → dTDP-4-dehydro-6-deoxy-alpha-D-glucopyranose + H2O  (system)
   Genes: NP_721810.1

dTDP-D-ravidosamine and dTDP-4-acetyl-D-ravidosamine biosynthesis
1. glucose-1-phosphate thymidylyltransferase;dTDP-glucose pyrophosphorylase (DTDPGLUCOSEPP-RXN), EC 2.7.7.24
   alpha-D-glucopyranose 1-phosphate + H+ + dTTP → dTDP-alpha-D-glucose + diphosphate  (system)
   Genes: NP_721813.1
2. dTDP-glucose 4,6-dehydratase;dTDP-D-glucose 4,6-dehydratase;dTDP-glucose-4,6-dehydratase (DTDPGLUCDEHYDRAT-RXN), EC 4.2.1.46
   dTDP-alpha-D-glucose → dTDP-4-dehydro-6-deoxy-alpha-D-glucopyranose + H2O  (system)
   Genes: NP_721810.1

dTDP-L-daunosamine biosynthesis
1. glucose-1-phosphate thymidylyltransferase;dTDP-glucose pyrophosphorylase (DTDPGLUCOSEPP-RXN), EC 2.7.7.24
   alpha-D-glucopyranose 1-phosphate + H+ + dTTP → dTDP-alpha-D-glucose + diphosphate  (system)
   Genes: NP_721813.1
2. dTDP-glucose 4,6-dehydratase;dTDP-D-glucose 4,6-dehydratase;dTDP-glucose-4,6-dehydratase (DTDPGLUCDEHYDRAT-RXN), EC 4.2.1.46
   dTDP-alpha-D-glucose → dTDP-4-dehydro-6-deoxy-alpha-D-glucopyranose + H2O  (system)
   Genes: NP_721810.1

dTDP-L-megosamine biosynthesis
1. glucose-1-phosphate thymidylyltransferase;dTDP-glucose pyrophosphorylase (DTDPGLUCOSEPP-RXN), EC 2.7.7.24
   alpha-D-glucopyranose 1-phosphate + H+ + dTTP → dTDP-alpha-D-glucose + diphosphate  (system)
   Genes: NP_721813.1
2. dTDP-glucose 4,6-dehydratase;dTDP-D-glucose 4,6-dehydratase;dTDP-glucose-4,6-dehydratase (DTDPGLUCDEHYDRAT-RXN), EC 4.2.1.46
   dTDP-alpha-D-glucose → dTDP-4-dehydro-6-deoxy-alpha-D-glucopyranose + H2O  (system)
   Genes: NP_721810.1

dTDP-L-mycarose biosynthesis
1. glucose-1-phosphate thymidylyltransferase;dTDP-glucose pyrophosphorylase (DTDPGLUCOSEPP-RXN), EC 2.7.7.24
   alpha-D-glucopyranose 1-phosphate + H+ + dTTP → dTDP-alpha-D-glucose + diphosphate  (system)
   Genes: NP_721813.1
2. dTDP-glucose 4,6-dehydratase;dTDP-D-glucose 4,6-dehydratase;dTDP-glucose-4,6-dehydratase (DTDPGLUCDEHYDRAT-RXN), EC 4.2.1.46
   dTDP-alpha-D-glucose → dTDP-4-dehydro-6-deoxy-alpha-D-glucopyranose + H2O  (system)
   Genes: NP_721810.1

dTDP-L-olivose biosynthesis
1. glucose-1-phosphate thymidylyltransferase;dTDP-glucose pyrophosphorylase (DTDPGLUCOSEPP-RXN), EC 2.7.7.24
   alpha-D-glucopyranose 1-phosphate + H+ + dTTP → dTDP-alpha-D-glucose + diphosphate  (system)
   Genes: NP_721813.1
2. dTDP-glucose 4,6-dehydratase;dTDP-D-glucose 4,6-dehydratase;dTDP-glucose-4,6-dehydratase (DTDPGLUCDEHYDRAT-RXN), EC 4.2.1.46
   dTDP-alpha-D-glucose → dTDP-4-dehydro-6-deoxy-alpha-D-glucopyranose + H2O  (system)
   Genes: NP_721810.1

dTDP-L-rhamnose biosynthesis
1. glucose-1-phosphate thymidylyltransferase;dTDP-glucose pyrophosphorylase (DTDPGLUCOSEPP-RXN), EC 2.7.7.24
   alpha-D-glucopyranose 1-phosphate + H+ + dTTP → dTDP-alpha-D-glucose + diphosphate  (system)
   Genes: NP_721813.1
2. dTDP-glucose 4,6-dehydratase;dTDP-D-glucose 4,6-dehydratase;dTDP-glucose-4,6-dehydratase (DTDPGLUCDEHYDRAT-RXN), EC 4.2.1.46
   dTDP-alpha-D-glucose → dTDP-4-dehydro-6-deoxy-alpha-D-glucopyranose + H2O  (system)
   Genes: NP_721810.1

dTDP-N-acetylthomosamine biosynthesis
1. glucose-1-phosphate thymidylyltransferase;dTDP-glucose pyrophosphorylase (DTDPGLUCOSEPP-RXN), EC 2.7.7.24
   alpha-D-glucopyranose 1-phosphate + H+ + dTTP → dTDP-alpha-D-glucose + diphosphate  (system)
   Genes: NP_721813.1
2. dTDP-glucose 4,6-dehydratase;dTDP-D-glucose 4,6-dehydratase;dTDP-glucose-4,6-dehydratase (DTDPGLUCDEHYDRAT-RXN), EC 4.2.1.46
   dTDP-alpha-D-glucose → dTDP-4-dehydro-6-deoxy-alpha-D-glucopyranose + H2O  (system)
   Genes: NP_721810.1

dTDP-N-acetylviosamine biosynthesis
1. glucose-1-phosphate thymidylyltransferase;dTDP-glucose pyrophosphorylase (DTDPGLUCOSEPP-RXN), EC 2.7.7.24
   alpha-D-glucopyranose 1-phosphate + H+ + dTTP → dTDP-alpha-D-glucose + diphosphate  (system)
   Genes: NP_721813.1
2. dTDP-glucose 4,6-dehydratase;dTDP-D-glucose 4,6-dehydratase;dTDP-glucose-4,6-dehydratase (DTDPGLUCDEHYDRAT-RXN), EC 4.2.1.46
   dTDP-alpha-D-glucose → dTDP-4-dehydro-6-deoxy-alpha-D-glucopyranose + H2O  (system)
   Genes: NP_721810.1

dTDP-alpha-D-mycaminose biosynthesis
1. glucose-1-phosphate thymidylyltransferase;dTDP-glucose pyrophosphorylase (DTDPGLUCOSEPP-RXN), EC 2.7.7.24
   alpha-D-glucopyranose 1-phosphate + H+ + dTTP → dTDP-alpha-D-glucose + diphosphate  (system)
   Genes: NP_721813.1
2. dTDP-glucose 4,6-dehydratase;dTDP-D-glucose 4,6-dehydratase;dTDP-glucose-4,6-dehydratase (DTDPGLUCDEHYDRAT-RXN), EC 4.2.1.46
   dTDP-alpha-D-glucose → dTDP-4-dehydro-6-deoxy-alpha-D-glucopyranose + H2O  (system)
   Genes: NP_721810.1

dTDP-beta-L-4-epi-vancosamine biosynthesis
1. glucose-1-phosphate thymidylyltransferase;dTDP-glucose pyrophosphorylase (DTDPGLUCOSEPP-RXN), EC 2.7.7.24
   alpha-D-glucopyranose 1-phosphate + H+ + dTTP → dTDP-alpha-D-glucose + diphosphate  (system)
   Genes: NP_721813.1
2. dTDP-glucose 4,6-dehydratase;dTDP-D-glucose 4,6-dehydratase;dTDP-glucose-4,6-dehydratase (DTDPGLUCDEHYDRAT-RXN), EC 4.2.1.46
   dTDP-alpha-D-glucose → dTDP-4-dehydro-6-deoxy-alpha-D-glucopyranose + H2O  (system)
   Genes: NP_721810.1

dTDP-beta-L-digitoxose biosynthesis
1. glucose-1-phosphate thymidylyltransferase;dTDP-glucose pyrophosphorylase (DTDPGLUCOSEPP-RXN), EC 2.7.7.24
   alpha-D-glucopyranose 1-phosphate + H+ + dTTP → dTDP-alpha-D-glucose + diphosphate  (system)
   Genes: NP_721813.1
2. dTDP-glucose 4,6-dehydratase;dTDP-D-glucose 4,6-dehydratase;dTDP-glucose-4,6-dehydratase (DTDPGLUCDEHYDRAT-RXN), EC 4.2.1.46
   dTDP-alpha-D-glucose → dTDP-4-dehydro-6-deoxy-alpha-D-glucopyranose + H2O  (system)
   Genes: NP_721810.1

DIBOA-glucoside biosynthesis
1. Indole-3-glycerol phosphate lyase;;indoleglycerol phosphate aldolase;indole-3-glycerol phosphate lyase (RXN0-2381), EC 4.1.2.8
   (1S,2R)-1-C-(indol-3-yl)glycerol 3-phosphate ⇌ D-glyceraldehyde 3-phosphate + indole  (system)
   Genes: NP_720975.1

L-isoleucine biosynthesis IV
1. 2,3-dihydroxy-3-methylvalerate hydro-lyase;(R)-2,3-dihydroxy-3-methylpentanoate dehydratase;dihydroxy-acid dehydratase (DIHYDROXYMETVALDEHYDRAT-RXN), EC 4.2.1.9
   (R)-2,3-dihydroxy-3-methylpentanoate → (S)-3-methyl-2-oxopentanoate + H2O  (system)
   Genes: NP_722414.1
2. (S)-2-aceto-2-hydroxybutanoate synthase;acetohydroxybutanoate synthase;pyruvate:2-oxobutanoate acetaldehydetransferase (decarboxylating) (ACETOOHBUTSYN-RXN), EC 2.2.1.6
   2-oxobutanoate + H+ + pyruvate → (S)-2-aceto-2-hydroxybutanoate + CO2  (system)
   Genes: NP_720696.1 or NP_720697.1

phosphatidate metabolism, as a signaling molecule
1. diacylglycerol kinase (DIACYLGLYKIN-RXN), EC 2.7.1.107
   ATP + 1,2-Diacyl-sn-glycerol → ADP + 1-acyl-2-hexadecenoyl-sn-glycero-3-phosphate + H+  (system)
   Genes: NP_721885.1

3-dehydroquinate biosynthesis I
1. 3-deoxy-7-phosphoheptulonate synthase;DAHP synthase (DAHPSYN-RXN), EC 2.5.1.54
   D-erythrose 4-phosphate + phosphoenolpyruvate + H2O ⇌ 3-deoxy-D-arabino-heptulosonate 7-phosphate + phosphate  (system)
   Genes: NP_722153.1 or NP_722154.1
2. 3-dehydroquinate synthase (3-DEHYDROQUINATE-SYNTHASE-RXN), EC 4.2.3.4
   3-deoxy-D-arabino-heptulosonate 7-phosphate → 3-dehydroquinate + phosphate  (system)
   Genes: NP_721193.1

N6-L-threonylcarbamoyladenosine37-modified tRNA biosynthesis
1. N6-L-threonylcarbamoyladenine synthase (RXN-14570), EC 2.3.1.234
   (L-threonylcarbamoyl)adenylate + 16S -rRNA adenine → AMP + N6-L-threonylcarbamoyladenine37-tRNAs  (system)
   Genes: NP_720837.1

pyrimidine ribonucleosides degradation
1. cytidine deaminase (CYTIDEAM2-RXN), EC 3.5.4.5
   cytidine + H+ + H2O → ammonium + uridine  (system)
   Genes: NP_721509.1
2. uridine phosphorylase (URPHOS-RXN), EC 2.4.2.2, 2.4.2.3
   phosphate + uridine ⇌ alpha-D-ribose-1-phosphate + uracil  (system)
   Genes: NP_721511.1

pyrimidine ribonucleosides salvage II
1. cytidine deaminase (CYTIDEAM2-RXN), EC 3.5.4.5
   cytidine + H+ + H2O → ammonium + uridine  (system)
   Genes: NP_721509.1

UTP and CTP de novo biosynthesis
1. CTP synthetase;CTP synthase (CTPSYN-RXN), EC 6.3.4.2
   ATP + L-glutamine + UTP + H2O → ADP + CTP + L-glutamate + 2 H+ + phosphate  (system)
   Genes: NP_720574.1
2. UMP kinase (RXN-12002), EC 2.7.4.22, 2.7.4.14
   ATP + UMP → ADP + UDP  (system)
   Genes: NP_721960.1

UTP and CTP dephosphorylation I
1. CTP synthetase;CTP synthase (CTPSYN-RXN), EC 6.3.4.2
   ATP + L-glutamine + UTP + H2O → ADP + CTP + L-glutamate + 2 H+ + phosphate  (system)
   Genes: NP_720574.1

UTP and CTP dephosphorylation II
1. CTP synthetase;CTP synthase (CTPSYN-RXN), EC 6.3.4.2
   ATP + L-glutamine + UTP + H2O → ADP + CTP + L-glutamate + 2 H+ + phosphate  (system)
   Genes: NP_720574.1

L-phenylalanine biosynthesis I
1. chorismate mutase (CHORISMATEMUT-RXN), EC 5.4.99.5
   chorismate ⇌ prephenate  (system)
   Genes: NP_721199.1
2. prephenate dehydratase (PREPHENATEDEHYDRAT-RXN), EC 4.2.1.51
   prephenate + H+ ⇌ CO2 + 3-phenyl-2-oxopropanoate + H2O  (system)
   Genes: NP_721199.1

L-phenylalanine biosynthesis II
1. chorismate mutase (CHORISMATEMUT-RXN), EC 5.4.99.5
   chorismate ⇌ prephenate  (system)
   Genes: NP_721199.1

L-tyrosine biosynthesis I
1. chorismate mutase (CHORISMATEMUT-RXN), EC 5.4.99.5
   chorismate ⇌ prephenate  (system)
   Genes: NP_721199.1

L-tyrosine biosynthesis II
1. chorismate mutase (CHORISMATEMUT-RXN), EC 5.4.99.5
   chorismate ⇌ prephenate  (system)
   Genes: NP_721199.1
2. arogenate dehydrogenase (RXN-5682), EC 1.3.1.78
   L-arogenate + NADP+ → CO2 + NADPH + L-tyrosine  (system)
   Genes: NP_721195.1

L-tyrosine biosynthesis III
1. chorismate mutase (CHORISMATEMUT-RXN), EC 5.4.99.5
   chorismate ⇌ prephenate  (system)
   Genes: NP_721199.1

bacilysin biosynthesis
1. chorismate mutase (CHORISMATEMUT-RXN), EC 5.4.99.5
   chorismate ⇌ prephenate  (system)
   Genes: NP_721199.1

salinosporamide A biosynthesis
1. chorismate mutase (CHORISMATEMUT-RXN), EC 5.4.99.5
   chorismate ⇌ prephenate  (system)
   Genes: NP_721199.1
2. 5'-chloro-5'-deoxyadenosine synthase (RXN-11714), EC 2.5.1.94
   chloride + S-Adenosyl-L-methionine ⇌ 5'-chloro-5'-deoxyadenosine + L-methionine  (system)
   Genes: NP_722240.1

acetoin degradation
1. acetoin dehydrogenase (RXN-9718), EC 2.3.1.190
   ACTN + CoA + NAD+ → acetaldehyde + acetyl-CoA + NADH + H+  (system)
   Genes: NP_720600.1 or NP_720603.1 or NP_721781.1

L-citrulline degradation
1. carbamate phosphorylase;carbamate kinase (RXN-14196)
   ATP + carbamate ⇌ ADP + carbamoyl phosphate  (system)
   Genes: NP_720728.1
2. L-ornithine carbamoyltransferase;ornithine carbamoyltransferase, catabolic (ORNCARBAMTRANSFER-RXN), EC 2.1.3.3
   carbamoyl phosphate + L-ornithine ⇌ L-citrulline + H+ + phosphate  (system)
   Genes: NP_720725.1 or NP_720998.1

allantoin degradation IV (anaerobic)
1. carbamate phosphorylase;carbamate kinase (RXN-14196)
   ATP + carbamate ⇌ ADP + carbamoyl phosphate  (system)
   Genes: NP_720728.1

guadinomine B biosynthesis
1. carbamate phosphorylase;carbamate kinase (RXN-14196)
   ATP + carbamate ⇌ ADP + carbamoyl phosphate  (system)
   Genes: NP_720728.1

cardiolipin biosynthesis I
1. cardiolipin synthase (CARDIOLIPSYN-RXN)
   2 L-1-PHOSPHATIDYL-GLYCEROL → CARDIOLIPIN + glycerol  (system)
   Genes: NP_721383.1
2. CDP-diacylglycerol glycerol-3-phosphate 3-phosphatidyltransferase;phosphatidylglycerophosphate synthase;CDP-diacylglycerol--glycerol-3-phosphate 3-phosphatidyltransferase;phosphatidylglycerolphosphate synthase (PHOSPHAGLYPSYN-RXN), EC 2.7.8.5
   CDP-DAG + sn-glycerol 3-phosphate → CMP + 1-(3-sn-phosphatidyl)-sn-glycerol 3-phosphate + H+  (system)
   Genes: NP_722434.1

3-dehydroquinate biosynthesis II (archaea)
1. aspartate kinase;aspartokinase (ASPARTATEKIN-RXN), EC 2.7.2.4
   ATP + L-aspartate → ADP + L-aspartyl-4-phosphate  (system)
   Genes: NP_722075.1
2. aspartate semialdehyde dehydrogenase;aspartate-beta-semialdehyde dehydrogenase;aspartate-semialdehyde dehydrogenase (ASPARTATE-SEMIALDEHYDE-DEHYDROGENASE-RXN), EC 1.2.1.11
   L-aspartate 4-semialdehyde + NADP+ + phosphate ⇌ L-aspartyl-4-phosphate + NADPH + H+  (system)
   Genes: NP_721384.1

L-homoserine biosynthesis
1. aspartate kinase;aspartokinase (ASPARTATEKIN-RXN), EC 2.7.2.4
   ATP + L-aspartate → ADP + L-aspartyl-4-phosphate  (system)
   Genes: NP_722075.1
2. aspartate semialdehyde dehydrogenase;aspartate-beta-semialdehyde dehydrogenase;aspartate-semialdehyde dehydrogenase (ASPARTATE-SEMIALDEHYDE-DEHYDROGENASE-RXN), EC 1.2.1.11
   L-aspartate 4-semialdehyde + NADP+ + phosphate ⇌ L-aspartyl-4-phosphate + NADPH + H+  (system)
   Genes: NP_721384.1

ectoine biosynthesis
1. aspartate kinase;aspartokinase (ASPARTATEKIN-RXN), EC 2.7.2.4
   ATP + L-aspartate → ADP + L-aspartyl-4-phosphate  (system)
   Genes: NP_722075.1
2. aspartate semialdehyde dehydrogenase;aspartate-beta-semialdehyde dehydrogenase;aspartate-semialdehyde dehydrogenase (ASPARTATE-SEMIALDEHYDE-DEHYDROGENASE-RXN), EC 1.2.1.11
   L-aspartate 4-semialdehyde + NADP+ + phosphate ⇌ L-aspartyl-4-phosphate + NADPH + H+  (system)
   Genes: NP_721384.1

grixazone biosynthesis
1. aspartate kinase;aspartokinase (ASPARTATEKIN-RXN), EC 2.7.2.4
   ATP + L-aspartate → ADP + L-aspartyl-4-phosphate  (system)
   Genes: NP_722075.1
2. aspartate semialdehyde dehydrogenase;aspartate-beta-semialdehyde dehydrogenase;aspartate-semialdehyde dehydrogenase (ASPARTATE-SEMIALDEHYDE-DEHYDROGENASE-RXN), EC 1.2.1.11
   L-aspartate 4-semialdehyde + NADP+ + phosphate ⇌ L-aspartyl-4-phosphate + NADPH + H+  (system)
   Genes: NP_721384.1

norspermidine biosynthesis
1. aspartate kinase;aspartokinase (ASPARTATEKIN-RXN), EC 2.7.2.4
   ATP + L-aspartate → ADP + L-aspartyl-4-phosphate  (system)
   Genes: NP_722075.1
2. aspartate semialdehyde dehydrogenase;aspartate-beta-semialdehyde dehydrogenase;aspartate-semialdehyde dehydrogenase (ASPARTATE-SEMIALDEHYDE-DEHYDROGENASE-RXN), EC 1.2.1.11
   L-aspartate 4-semialdehyde + NADP+ + phosphate ⇌ L-aspartyl-4-phosphate + NADPH + H+  (system)
   Genes: NP_721384.1

spermidine biosynthesis II
1. aspartate kinase;aspartokinase (ASPARTATEKIN-RXN), EC 2.7.2.4
   ATP + L-aspartate → ADP + L-aspartyl-4-phosphate  (system)
   Genes: NP_722075.1
2. aspartate semialdehyde dehydrogenase;aspartate-beta-semialdehyde dehydrogenase;aspartate-semialdehyde dehydrogenase (ASPARTATE-SEMIALDEHYDE-DEHYDROGENASE-RXN), EC 1.2.1.11
   L-aspartate 4-semialdehyde + NADP+ + phosphate ⇌ L-aspartyl-4-phosphate + NADPH + H+  (system)
   Genes: NP_721384.1

L-asparagine degradation I
1. L-asparaginase (ASPARAGHYD-RXN), EC 3.5.1.38, 3.5.1.1
   L-asparagine + H2O → ammonium + L-aspartate  (system)
   Genes: NP_722148.1

L-asparagine degradation III (mammalian)
1. L-asparaginase (ASPARAGHYD-RXN), EC 3.5.1.38, 3.5.1.1
   L-asparagine + H2O → ammonium + L-aspartate  (system)
   Genes: NP_722148.1
2. aspartate aminotransferase;aspartate transaminase (ASPAMINOTRANS-RXN), EC 2.6.1.1
   2-oxoglutarate + L-aspartate ⇌ L-glutamate + oxaloacetate  (system)
   Genes: NP_721226.1 or NP_721683.1

superpathway of L-aspartate and L-asparagine biosynthesis
1. L-asparaginase (ASPARAGHYD-RXN), EC 3.5.1.38, 3.5.1.1
   L-asparagine + H2O → ammonium + L-aspartate  (system)
   Genes: NP_722148.1

nitric oxide biosynthesis II (mammals)
1. arginosuccinate synthetase;argininosuccinate synthase (ARGSUCCINSYN-RXN), EC 6.3.4.5
   ATP + L-aspartate + L-citrulline → AMP + L-arginino-succinate + diphosphate + H+  (system)
   Genes: NP_720787.1
2. argininosuccinate lyase;argininosuccinase (ARGSUCCINLYA-RXN), EC 4.3.2.1
   L-arginino-succinate ⇌ L-arginine + fumarate  (system)
   Genes: NP_720788.1

4-hydroxy-2(1H)-quinolone biosynthesis
1. anthranilate synthase (ANTHRANSYN-RXN), EC 4.1.3.27
   chorismate + L-glutamine ⇌ anthranilate + L-glutamate + H+ + pyruvate  (system)
   Genes: NP_720969.1 or NP_720970.1 or NP_720971.1

acridone alkaloid biosynthesis
1. anthranilate synthase (ANTHRANSYN-RXN), EC 4.1.3.27
   chorismate + L-glutamine ⇌ anthranilate + L-glutamate + H+ + pyruvate  (system)
   Genes: NP_720969.1 or NP_720970.1 or NP_720971.1

superpathway of dTDP-glucose-derived O-antigen building blocks biosynthesis
1. dTDP-6-deoxy-L-talose 4-dehydrogenase (RXN-13749), EC 1.1.1.339
   dTDP-4-dehydro-beta-L-rhamnose + NADH + H+ → dTDP-L-pneumose + NAD+  (system)
   Genes: NP_721234.1

aminopropanol phosphate biosynthesis II
1. D-aminopropanol dehydrogenase (AMINOPROPDEHYDROG-RXN), EC 1.1.1.75
   aminoacetone + NADH + H+ → (R)-1-aminopropan-2-ol + NAD+  (system)
   Genes: NP_721680.1

melibiose degradation
1. alpha-galactosidase;melibiose alpha-galactosidase (ALPHAGALACTOSID-RXN), EC 3.2.1.22
   melibiose + H2O → Galactose + D-Glucose  (system)
   Genes: NP_721286.1
   Evidence: PMID 5418105, 976079

acetaldehyde biosynthesis I
1. alcohol dehydrogenase;ethanol dehydrogenase;NAD-dependent alcohol dehydrogenase;ethanol:NAD+ oxidoreductase (ALCOHOL-DEHYDROG-RXN), EC 1.1.1.1
   ethanol + NAD+ ⇌ acetaldehyde + NADH + H+  (system)
   Genes: NP_720618.1

chitin degradation to ethanol
1. alcohol dehydrogenase;ethanol dehydrogenase;NAD-dependent alcohol dehydrogenase;ethanol:NAD+ oxidoreductase (ALCOHOL-DEHYDROG-RXN), EC 1.1.1.1
   ethanol + NAD+ ⇌ acetaldehyde + NADH + H+  (system)
   Genes: NP_720618.1

ethanol degradation I
1. alcohol dehydrogenase;ethanol dehydrogenase;NAD-dependent alcohol dehydrogenase;ethanol:NAD+ oxidoreductase (ALCOHOL-DEHYDROG-RXN), EC 1.1.1.1
   ethanol + NAD+ ⇌ acetaldehyde + NADH + H+  (system)
   Genes: NP_720618.1
2. acetaldehyde dehydrogenase (acylating);acetaldehyde dehydrogenase (acetylating);acylating aldehyde dehydrogenase (ACETALD-DEHYDROG-RXN), EC 1.2.1.10
   acetaldehyde + CoA + NAD+ ⇌ acetyl-CoA + NADH + H+  (system)
   Genes: NP_720618.1

ethanol degradation II
1. alcohol dehydrogenase;ethanol dehydrogenase;NAD-dependent alcohol dehydrogenase;ethanol:NAD+ oxidoreductase (ALCOHOL-DEHYDROG-RXN), EC 1.1.1.1
   ethanol + NAD+ ⇌ acetaldehyde + NADH + H+  (system)
   Genes: NP_720618.1

pyruvate fermentation to ethanol II
1. alcohol dehydrogenase;ethanol dehydrogenase;NAD-dependent alcohol dehydrogenase;ethanol:NAD+ oxidoreductase (ALCOHOL-DEHYDROG-RXN), EC 1.1.1.1
   ethanol + NAD+ ⇌ acetaldehyde + NADH + H+  (system)
   Genes: NP_720618.1

pyruvate fermentation to ethanol III
1. alcohol dehydrogenase;ethanol dehydrogenase;NAD-dependent alcohol dehydrogenase;ethanol:NAD+ oxidoreductase (ALCOHOL-DEHYDROG-RXN), EC 1.1.1.1
   ethanol + NAD+ ⇌ acetaldehyde + NADH + H+  (system)
   Genes: NP_720618.1
2. acetaldehyde dehydrogenase (acylating);acetaldehyde dehydrogenase (acetylating);acylating aldehyde dehydrogenase (ACETALD-DEHYDROG-RXN), EC 1.2.1.10
   acetaldehyde + CoA + NAD+ ⇌ acetyl-CoA + NADH + H+  (system)
   Genes: NP_720618.1

L-alanine biosynthesis I
1. alanine racemase (ALARACECAT-RXN), EC 5.1.1.1
   L-alanine ⇌ D-alanine  (system)
   Genes: NP_722151.1

L-alanine degradation I
1. alanine racemase (ALARACECAT-RXN), EC 5.1.1.1
   L-alanine ⇌ D-alanine  (system)
   Genes: NP_722151.1

L-alanine biosynthesis II
1. alanine aminotransferase;alanine:2-oxoglutarate aminotransferase;alanine transaminase;glutamatemdashpyruvate aminotransferase;L-alanine:2-oxoglutarate aminotransferase (ALANINE-AMINOTRANSFERASE-RXN), EC 2.6.1.2
   2-oxoglutarate + L-alanine ⇌ L-glutamate + pyruvate  (system)
   Genes: NP_722144.1

L-alanine degradation II (to D-lactate)
1. alanine aminotransferase;alanine:2-oxoglutarate aminotransferase;alanine transaminase;glutamatemdashpyruvate aminotransferase;L-alanine:2-oxoglutarate aminotransferase (ALANINE-AMINOTRANSFERASE-RXN), EC 2.6.1.2
   2-oxoglutarate + L-alanine ⇌ L-glutamate + pyruvate  (system)
   Genes: NP_722144.1

L-alanine degradation III
1. alanine aminotransferase;alanine:2-oxoglutarate aminotransferase;alanine transaminase;glutamatemdashpyruvate aminotransferase;L-alanine:2-oxoglutarate aminotransferase (ALANINE-AMINOTRANSFERASE-RXN), EC 2.6.1.2
   2-oxoglutarate + L-alanine ⇌ L-glutamate + pyruvate  (system)
   Genes: NP_722144.1

L-arginine degradation IV (arginine decarboxylase/agmatine deiminase pathway)
1. agmatine deaminase;agmatine iminohydrolase;agmatine deiminase (AGMATINE-DEIMINASE-RXN), EC 3.5.3.12
   agmatine + H2O → ammonium + N-carbamoylputrescine  (system)
   Genes: NP_720727.1

putrescine biosynthesis II
1. agmatine deaminase;agmatine iminohydrolase;agmatine deiminase (AGMATINE-DEIMINASE-RXN), EC 3.5.3.12
   agmatine + H2O → ammonium + N-carbamoylputrescine  (system)
   Genes: NP_720727.1

(aminomethyl)phosphonate degradation
1. adenine phosphoribosyltransferase (ADENPRIBOSYLTRAN-RXN), EC 2.4.2.7
   adenine + 5-phospho-alpha-D-ribose 1-diphosphate → AMP + diphosphate  (system)
   Genes: NP_721819.1

adenine and adenosine salvage I
1. adenosine phosphorylase (ADENPHOSPHOR-RXN), EC 2.4.2.1
   adenosine + phosphate ⇌ adenine + alpha-D-ribose-1-phosphate  (system)
   Genes: NP_721606.1
2. adenine phosphoribosyltransferase (ADENPRIBOSYLTRAN-RXN), EC 2.4.2.7
   adenine + 5-phospho-alpha-D-ribose 1-diphosphate → AMP + diphosphate  (system)
   Genes: NP_721819.1

adenine and adenosine salvage II
1. adenine phosphoribosyltransferase (ADENPRIBOSYLTRAN-RXN), EC 2.4.2.7
   adenine + 5-phospho-alpha-D-ribose 1-diphosphate → AMP + diphosphate  (system)
   Genes: NP_721819.1

glyphosate degradation III
1. adenine phosphoribosyltransferase (ADENPRIBOSYLTRAN-RXN), EC 2.4.2.7
   adenine + 5-phospho-alpha-D-ribose 1-diphosphate → AMP + diphosphate  (system)
   Genes: NP_721819.1

adenine and adenosine salvage V
1. adenosine phosphorylase (ADENPHOSPHOR-RXN), EC 2.4.2.1
   adenosine + phosphate ⇌ adenine + alpha-D-ribose-1-phosphate  (system)
   Genes: NP_721606.1
2. adenosine deaminase (ADENODEAMIN-RXN), EC 3.5.4.4
   adenosine + H+ + H2O → ammonium + inosine  (system)
   Genes: NP_721666.1

autoinducer AI-2 biosynthesis I
1. S-adenosylhomocysteine nucleosidase (ADENOSYLHOMOCYSTEINE-NUCLEOSIDASE-RXN), EC 3.2.2.9
   S-adenosyl-L-homocysteine + H2O → adenine + S-ribosyl-L-homocysteine  (system)
   Genes: NP_721966.1
2. S-ribosylhomocysteine lyase (RIBOSYLHOMOCYSTEINASE-RXN), EC 4.4.1.21
   S-ribosyl-L-homocysteine → autoinducer 2 + L-homocysteine  (system)
   Genes: NP_720916.1

autoinducer AI-2 biosynthesis II (Vibrio)
1. S-adenosylhomocysteine nucleosidase (ADENOSYLHOMOCYSTEINE-NUCLEOSIDASE-RXN), EC 3.2.2.9
   S-adenosyl-L-homocysteine + H2O → adenine + S-ribosyl-L-homocysteine  (system)
   Genes: NP_721966.1
2. S-ribosylhomocysteine lyase (RIBOSYLHOMOCYSTEINASE-RXN), EC 4.4.1.21
   S-ribosyl-L-homocysteine → autoinducer 2 + L-homocysteine  (system)
   Genes: NP_720916.1